AGORA2 Citrobacter freundii str ballerup 7851 39: Starch and sucrose metabolism
Organism: Citrobacter freundii str ballerup 7851 39
25 reactions and 27 genes.

1. 1,4-beta-D-Glucan glucohydrolase (BGLA), EC 3.2.1.21
   cellobiose + H2O => 2 D-glucose  (cytosol)
   Genes: WP_016153697.1 or CFB_RS19110

2. beta-glucosidase (methyl-alpha-D-glucoside) (MADGBG), EC 3.2.1.21
   H2O + alpha-Methyl-D-glucoside <=> D-glucose + methanol  (cytosol)
   Genes: CFB_RS19110 or WP_016153697.1

3. beta-glucosidase (MBDGBG), EC 3.2.1.21
   H2O + beta-Methylglucoside <=> D-glucose + methanol  (cytosol)
   Genes: WP_016153697.1 or CFB_RS19110

4. Sucrose:sucrose 1F-beta-D-fructosyltransferase (S1FBFRCTSLT)
   2 Sucrose <=> 1F-beta-D-Fructosylsucrose + D-glucose  (cytosol)
   Genes: WP_019076405.1 or CFB_RS03510

5. beta-glucoside kinase, cellobiose kinase (CELLBK)
   ATP + cellobiose => 6-Phospho-beta-D-glucosyl-(1,4)-D-glucose + ADP + H+  (cytosol)
   Genes: WP_029139488.1 or CFB_RS04335

6. beta-fructofuranosidase (FFSD), EC 3.2.1.26
   H2O + Sucrose 6-phosphate => D-Fructose + D-Glucose 6-phosphate  (cytosol)

7. alpha,alpha-trehalose-phosphate synthase (UDP-forming) (TRE6PS), EC 2.4.1.15
   D-Glucose 6-phosphate + UDPglucose => H+ + alpha,alpha-Trehalose 6-phosphate + UDP  (cytosol)
   Genes: CFB_RS09120

8. trehalose-6-phosphate hydrolase (TRE6PH), EC 3.2.1.93
   H2O + alpha,alpha-Trehalose 6-phosphate => D-Glucose 6-phosphate + D-glucose  (cytosol)
   Genes: CFB_RS21635

9. trehalose-phosphatase (TRE6PP), EC 3.1.3.12
   H2O + alpha,alpha-Trehalose 6-phosphate => phosphate + Trehalose  (cytosol)
   Genes: CFB_RS09125

10. maltose trehalose isomerase (MTI), EC 5.4.99.16
   Trehalose <=> Maltose  (cytosol)
   Genes: CFB_RS14820 or WP_019077639.1

11. Amylomaltase (maltotriose) (AMALT1), EC 2.4.1.25
   Maltose + maltotriose => D-glucose + Maltotetraose  (cytosol)
   Genes: CFB_RS20360

12. Amylomaltase (maltotetraose) (AMALT2), EC 2.4.1.25
   Maltose + Maltotetraose => D-glucose + maltopentaose  (cytosol)
   Genes: CFB_RS20360

13. Amylomaltase (maltopentaose) (AMALT3), EC 2.4.1.25
   Maltose + maltopentaose => D-glucose + Maltohexaose  (cytosol)
   Genes: CFB_RS20360

14. Amylomaltase (maltohexaose) (AMALT4), EC 2.4.1.25
   Maltose + Maltohexaose => D-glucose + maltoheptaose  (cytosol)
   Genes: CFB_RS20360

15. Maltodextrin phosphorylase (maltoheptaose) (MLTP3), EC 2.4.1.1
   maltoheptaose + phosphate <=> D-Glucose 1-phosphate + Maltohexaose  (cytosol)
   Genes: CFB_RS20355 or WP_019078139.1

16. 3 phospho D glyceroyl phosphate alpha D glucose 1 phosphate 6 phosphotransferase (G16BPS)
   3-Phospho-D-glyceroyl phosphate + D-Glucose 1-phosphate <=> 3-Phospho-D-glycerate + Alpha-D-Glucose 1,6-bisphosphate  (cytosol)
   Genes: CFB_RS17865

17. Maltodextrin phosphorylase (maltopentaose) (MLTP1), EC 2.4.1.1
   maltopentaose + phosphate <=> D-Glucose 1-phosphate + Maltotetraose  (cytosol)
   Genes: CFB_RS20355 or WP_019078139.1

18. Maltodextrin phosphorylase (maltohexaose) (MLTP2), EC 2.4.1.1
   Maltohexaose + phosphate <=> D-Glucose 1-phosphate + maltopentaose  (cytosol)
   Genes: CFB_RS20355 or WP_019078139.1

19. Alpha-Glucosidase (MALT), EC 3.2.1.20
   H2O + Maltose => 2 D-glucose  (cytosol)
   Genes: WP_019077942.1 or CFB_RS00760 or CFB_RS17945

20. maltose O-acetyltransferase (MALTATr), EC 2.3.1.79
   Acetyl-CoA + Maltose <=> Acetyl-maltose + CoA  (cytosol)
   Genes: WP_019076174.1 or CFB_RS01140

21. Alpha, Alpha-Trehalase (TREH), EC 3.2.1.28
   H2O + Trehalose => 2 D-glucose  (cytosol)
   Genes: CFB_RS08360 or CFB_RS19850

22. glycogen synthase (ADPGlc) (GLCS1), EC 2.4.1.21
   ADP alpha-D-glucoside(2-) => ADP + Glycogen + H+  (cytosol)
   Genes: CFB_RS20310

23. glycogen phosphorylase (GLCP)
   Glycogen + phosphate => D-Glucose 1-phosphate  (cytosol)
   Genes: (CFB_RS20355 or WP_019078139.1) or (CFB_RS20315 or WP_016154813.1)

24. maltose-6-phosphate hydrolase (MALT6PH), EC 3.2.1.122
   H2O + Maltose 6-phosphate => D-Glucose 6-phosphate + D-glucose  (cytosol)
   Genes: CFB_RS18980

25. UDPglucose Pyrophosphohydrolase (UDPGP), EC 3.6.1.45, 3.6.1.8, 3.6.1.9
   H2O + UDPglucose => D-Glucose 1-phosphate + 2 H+ + UMP  (cytosol)
   Genes: CFB_RS01245

Genes: CFB_RS20360, WP_016153697.1, CFB_RS19110, WP_029139488.1, CFB_RS04335, CFB_RS17865, CFB_RS20355, WP_019078139.1, CFB_RS20315, WP_016154813.1, CFB_RS20310, WP_019077942.1, CFB_RS00760, CFB_RS17945, CFB_RS18980, WP_019076174.1, CFB_RS01140, CFB_RS14820, WP_019077639.1, WP_019076405.1, CFB_RS03510, CFB_RS21635, CFB_RS09125, CFB_RS09120, CFB_RS08360, CFB_RS19850, CFB_RS01245